# Biosynthesis of unsaturated fatty acids - Haemophilus influenzae R2866 (nontypeable)
KEGG pathway hiz01040
Organism: Haemophilus influenzae R2866 (nontypeable) (Prokaryotes > Bacteria > other Gammaproteobacteria > Haemophilus)
Projected from a reference pathway through KEGG orthologs, so not all of it need apply to this organism.
Class: Metabolism > Lipid metabolism

[Reactions]
- Palmitoyl-CoA => Hexadecanoic acid. Palmitoyl-CoA + H2O <=> CoA + Hexadecanoic acid (R01274, EC 3.1.2.20, 3.1.2.-). Catalysed by acyl-CoA thioesterase II: tesB (R2866_0625); acyl-CoA thioesterase: yciA (R2866_1566).
